Organism: Escherichia coli
Category: Metabolite Pathway / Metabolic

Summary
Phospholipids are membrane components in E. coli. The major phospholipids of E. coli are phosphatidylethanolamine, phosphatidylglycerol, and cardiolipin. All phospholipids contain sn-glycerol-3-phosphate esterified with fatty acids at the sn-1 and sn-2 positions. The reaction starts from a glycerone phosphate (dihydroxyacetone phosphate) produced in glycolysis. The glycerone phosphate is transformed into an sn-glycerol 3-phosphate (glycerol 3 phosphate) by NADPH-driven glycerol-3-phosphate dehydrogenase. sn-Glycerol 3-phosphate is transformed to a 1-acyl-sn-glycerol 3-phosphate (lysophosphatidic acid). This can be achieved by an sn-glycerol-3-phosphate acyltransferase that interacts either with a long-chain acyl-CoA or with an acyl-[acp]. The 1-acyl-sn-glycerol 3-phosphate is transformed into a 1,2-diacyl-sn-glycerol 3-phosphate (phosphatidic acid) through a 1-acylglycerol-3-phosphate O-acyltransferase. This compound is then converted into a CPD-diacylglycerol through a CTP phosphatidate cytididyltransferase. CPD-diacylglycerol can be transformed either into an L-1-phosphatidylserine or an L-1-phosphatidylglycerol-phosphate through a phosphatidylserine synthase or a phosphatidylglycerophosphate synthase, respectively. The L-1-phosphatidylserine transforms into L-1-phosphatidylethanolamine through a phosphatidylserine decarboxylase. On the other hand, L-1-phosphatidylglycerol-phosphate gets transformed into an L-1-phosphatidyl-glycerol through a phosphatidylglycerophosphatase. These 2 products combine to produce a cardiolipin and an ethanolamine. The L-1 phosphatidyl-glycerol can also interact with cardiolipin synthase resulting in a glycerol and a cardiolipin.

Steps
1. Dihydroxyacetone phosphate + Hydrogen Ion + NADPH => NADP + Glycerol 3-phosphate; enzyme: glycerol-3-phosphate dehydrogenase (aerobic) (gpsA); EC 1.1.1.94
2. Acyl carrier protein (acpP) + Glycerol 3-phosphate => Acyl carrier protein (acpP) + LPA(18:1(9Z)/0:0); enzyme: Glycerol-3-phosphate acyltransferase (plsB)
3. LPA(18:1(9Z)/0:0) + Stearoyl-CoA => Coenzyme A + DG(19:1(9Z)/18:1(9Z)/0:0); enzyme: 1-acyl-sn-glycerol-3-phosphate acyltransferase (plsC)
4. Cytidine triphosphate + Hydrogen Ion + DG(19:1(9Z)/18:1(9Z)/0:0) => CDP-DG(19:1(9Z)/18:1(9Z)) + Pyrophosphate; enzyme: Phosphatidate cytidylyltransferase (cdsA)
5. CDP-DG(19:1(9Z)/18:1(9Z)) + Glycerol 3-phosphate => Cytidine monophosphate + Hydrogen Ion + PGP(18:1(9Z)/18:1(9Z)); enzyme: CDP-diacylglycerol--glycerol-3-phosphate 3-phosphatidyltransferase (pgsA)
6. CDP-DG(19:1(9Z)/18:1(9Z)) + L-Serine => Cytidine monophosphate + Hydrogen Ion + PS(19:iso/18:1(9Z)); enzyme: CDP-diacylglycerol--serine O-phosphatidyltransferase (pssA)
7. Acyl carrier protein (acpP) + LPA(18:1(9Z)/0:0) => Acyl carrier protein (acpP) + DG(19:1(9Z)/18:1(9Z)/0:0); enzyme: 1-acyl-sn-glycerol-3-phosphate acyltransferase (plsC)
8. Octadecenoyl-CoA (N-C18:1CoA) + Glycerol 3-phosphate => Coenzyme A + LPA(18:1(9Z)/0:0); enzyme: Glycerol-3-phosphate acyltransferase (plsB)
9. Water + PGP(16:0/16:0) => PG(15:0/16:1) + Phosphate; enzyme: phosphatidylglycerophosphatase (pgpB, pgpA)
10. Hydrogen Ion + PS(19:iso/19:iso) => PE(19:iso/19:iso) + Carbon dioxide; enzyme: cardiolipin synthase c (clsC)
11. PG(15:0/16:1) + PE(19:iso/19:iso) => Ethanolamine + CL(16:1(9Z)/15:0cyclo/19:0cycv8c/19:0cycv8c); enzyme: cardiolipin synthase c (clsC)

Linked pathways
glycolysis and pyruvate dehydrogenase (SMP00807)

Proteins
1-acyl-sn-glycerol-3-phosphate acyltransferase (plsC, P26647); Glycerol-3-phosphate dehydrogenase [NAD(P)+] (gpsA, P0A6S7); Phosphatidylglycerophosphatase A (pgpA, P18200); CDP-diacylglycerol--serine O-phosphatidyltransferase (pssA, P23830); Acyl carrier protein (acpP, P0A6A8); Glycerol-3-phosphate acyltransferase (plsB, P0A7A7); CDP-diacylglycerol--glycerol-3-phosphate 3-phosphatidyltransferase (pgsA, P0ABF8); cardiolipin synthase c (clsC, P75919); Phosphatidate cytidylyltransferase (cdsA, P0ABG1); Phosphatidylglycerophosphatase B (pgpB, P0A924)

Metabolites
CDP-DG(19:1(9Z)/18:1(9Z)); CL(16:1(9Z)/15:0cyclo/19:0cycv8c/19:0cycv8c); Carbon dioxide; Coenzyme A; Cytidine monophosphate; Cytidine triphosphate; DG(19:1(9Z)/18:1(9Z)/0:0); Dihydroxyacetone phosphate; Ethanolamine; Glycerol 3-phosphate; Hydrogen Ion; L-Serine; LPA(18:1(9Z)/0:0); NADP; NADPH; Octadecenoyl-CoA (N-C18:1CoA); PE(19:iso/19:iso); PG(15:0/16:1); PGP(16:0/16:0); PGP(18:1(9Z)/18:1(9Z)); PS(19:iso/18:1(9Z)); PS(19:iso/19:iso); Phosphate; Pyrophosphate; Stearoyl-CoA; Water

References
PMID 26443744, PMID 8041620, PMID 9278503, PMID 16738553, PMID 10074094, PMID 6251087, PMID 6997313, PMID 1557036, PMID 2995358, PMID 2002065, PMID 9205837, PMID 3042771, PMID 7610040, PMID 3003065, PMID 8195097, PMID 9097040, PMID 2846511, PMID 8940025

Pathway: Phospholipid Biosynthesis CL(16:1(9Z)/15:0cycw5/19:0cycw7/19:0cycw7) (SMP0001484, PW001469)